Cardiolipin Biosynthesis CL(22:6(4Z,7Z,10Z,13Z,16Z,19Z)/16:1(9Z)/20:2(11Z,14Z)/22:5(4Z,7Z,10Z,13Z,16Z)) (SMP0317268)

Organism: Mus musculus
Category: Metabolite Pathway / Metabolic

Description:
Cardiolipin (CL) is an important component of the inner mitochondrial membrane where it constitutes about 20% of the total lipid composition. It is essential for the optimal function of numerous enzymes that are involved in mitochondrial energy metabolism (Wikipedia). Cardiolipin biosynthesis occurs mainly in the mitochondria, but there also exists an alternative synthesis route for CDP-diacylglycerol that takes place in the endoplasmic reticulum. This second route may supplement this pathway. All membrane-localized enzymes are coloured dark green in the image. First, dihydroxyacetone phosphate (or glycerone phosphate) from glycolysis is used by the cytosolic enzyme glycerol-3-phosphate dehydrogenase [NAD(+)] to synthesize sn-glycerol 3-phosphate. Second, the mitochondrial outer membrane enzyme glycerol-3-phosphate acyltransferase esterifies an acyl-group to the sn-1 position of sn-glycerol 3-phosphate to form 1-acyl-sn-glycerol 3-phosphate (lysophosphatidic acid or LPA). Third, the enzyme 1-acyl-sn-glycerol-3-phosphate acyltransferase converts LPA into phosphatidic acid (PA or 1,2-diacyl-sn-glycerol 3-phosphate) by esterifying an acyl-group to the sn-2 position of the glycerol backbone. PA is then transferred to the inner mitochondrial membrane to continue cardiolipin synthesis. Fourth, magnesium-dependent phosphatidate cytidylyltransferase catalyzes the conversion of PA into CDP-diacylglycerol. Fifth, CDP-diacylglycerol--glycerol-3-phosphate 3-phosphatidyltransferase synthesizes phosphatidylglycerophosphate (PGP). Sixth, phosphatidylglycerophosphatase and protein-tyrosine phosphatase dephosphorylates PGP to form phosphatidylglycerol (PG). Last, cardiolipin synthase catalyzes the synthesis of cardiolipin by transferring a phosphatidyl group from a second CDP-diacylglycerol to PG. It requires a divalent metal cation cofactor.

Proteins:
Glycerol-3-phosphate dehydrogenase [NAD(+)], cytoplasmic (Gpd1, P13707); Glycerol-3-phosphate dehydrogenase [NAD(+)], cytoplasmic (Gpd1, Q5DTS5); 1-Acyl-sn-glycerol-3-phosphate acyltransferase epsilon (Agpat5, Q9D1E8); 1-acyl-sn-glycerol-3-phosphate acyltransferase epsilon (Agpat5, Q8CGN6); Phosphatidate cytidylyltransferase 2 (Cds2, Q99L43); Phosphatidate cytidylyltransferase 2 (Cds2, Q6NSU1); CDP-diacylglycerol--glycerol-3-phosphate 3-phosphatidyltransferase, mitochondrial (Pgs1, Q8BHF7); CDP-diacylglycerol--glycerol-3-phosphate 3-phosphatidyltransferase, mitochondrial (Pgs1, Q8R4R7); Phosphatidylglycerophosphatase and protein-tyrosine phosphatase 1 (Ptpmt1, Q66GT5); Phosphatidylglycerophosphatase and protein-tyrosine phosphatase 1 (Ptpmt1, Q9D622); Glycerol-3-phosphate acyltransferase; Cardiolipin synthase

Genes in the diagram:
Gpam, Crls1

Metabolites:
CDP-DG(22:6(4Z,7Z,10Z,13Z,16Z,19Z)/16:1(9Z)); Coenzyme A; Cytidine monophosphate; Cytidine triphosphate; Dihydroxyacetone phosphate; Docosahexaenoyl-CoA; Glycerol 3-phosphate; Hydrogen Ion; LysoPA(22:6(4Z,7Z,10Z,13Z,16Z,19Z)/0:0); NAD; NADH; PA(22:6(4Z,7Z,10Z,13Z,16Z,19Z)/16:1(9Z)); Palmitoleyl-CoA; PG(16:0/16:0); PGP(22:6(4Z,7Z,10Z,13Z,16Z,19Z)/16:1(9Z)); Phosphate; Pyrophosphate; Water

Reactions among these elements:
1. Dihydroxyacetone phosphate + NADH => Glycerol 3-phosphate + NAD; enzyme: Glycerol-3-phosphate dehydrogenase [NAD(+)], cytoplasmic (Gpd1)
2. Docosahexaenoyl-CoA + Glycerol 3-phosphate => Coenzyme A + LysoPA(22:6(4Z,7Z,10Z,13Z,16Z,19Z)/0:0); enzyme: Glycerol-3-phosphate acyltransferase (Gpam)
3. LysoPA(22:6(4Z,7Z,10Z,13Z,16Z,19Z)/0:0) + Palmitoleyl-CoA => PA(22:6(4Z,7Z,10Z,13Z,16Z,19Z)/16:1(9Z)) + Coenzyme A; enzyme: 1-Acyl-sn-glycerol-3-phosphate acyltransferase epsilon (Agpat5)
4. Cytidine triphosphate + PA(22:6(4Z,7Z,10Z,13Z,16Z,19Z)/16:1(9Z)) => Pyrophosphate + CDP-DG(22:6(4Z,7Z,10Z,13Z,16Z,19Z)/16:1(9Z)); enzyme: Phosphatidate cytidylyltransferase 2 (Cds2)
5. CDP-DG(22:6(4Z,7Z,10Z,13Z,16Z,19Z)/16:1(9Z)) + Glycerol 3-phosphate => PGP(22:6(4Z,7Z,10Z,13Z,16Z,19Z)/16:1(9Z)) + Cytidine monophosphate; enzyme: CDP-diacylglycerol--glycerol-3-phosphate 3-phosphatidyltransferase, mitochondrial (Pgs1)

References:
PMID 3027100, PMID 3755721, PMID 3015943, PMID 1721057, PMID 16682971, PMID 16141072